Reactions with no subsystem in Lacticaseibacillus rhamnosus GG (part 1 of 2)
Subsystem of KBase model GCF_000026505.1, a genome-scale metabolic model of Lacticaseibacillus rhamnosus GG. It holds 228 reactions and 181 genes.

reaction | equation | compartment | EC | gene rule | PMID
palmitoyl-lipoteichoic acid synthesis (n=24), linked, glucose substituted | 24 UDP-glucose + Palmitoyllipoteichoic acid (n=24), linked, unsubstituted ⇌ 24 UDP + Palmitoyllipoteichoic acid (n=24), linked, glucose substituted | cytosol | 2.4.1.52 | LGG_RS10950 and LGG_RS10945 and LGG_RS01670 and LGG_RS07630 and LGG_RS07625 and LGG_RS01665 | -
FACOAL160(ISO) | ATP + CoA + fa6 → PPi + AMP + fa6coa | cytosol | 6.2.1.3 | LGG_RS11650 | -
isohexadecanoyl-1-acylglycerol-3-phosphate O-acyltransferase | fa6coa + 1-isohexadecanoyl-sn-glycerol 3-phosphate → CoA + H+ + 1,2-diisohexadecanoyl-sn-glycerol 3-phosphate | cytosol | 2.3.1.51 | LGG_RS07845 | -
isohexadecanoyl-phosphatidate cytidylyltransferase | CTP + 1,2-diisohexadecanoyl-sn-glycerol 3-phosphate ⇌ PPi + H+ + CDP-1,2-diisohexadecanoylglycerol | cytosol | 2.7.7.41 | LGG_RS07795 | -
isohexadecanoyl-CDPdiacylglycerol:sn-glycerol-3-phosphate 3-phosphatidyltransferase | Glycerol-3-phosphate + CDP-1,2-diisohexadecanoylglycerol ⇌ CMP + Diisohexadecanoylphosphatidylglycerophosphate | cytosol | 2.7.8.5 | LGG_RS04255 | -
isohexadecanoyl-Diacylglycerol kinase | ATP + 1,2-Diisohexadecanoyl-sn-glycerol ⇌ ADP + 1,2-diisohexadecanoyl-sn-glycerol 3-phosphate | cytosol | 2.7.1.107 | LGG_RS07450 | -
isohexadecanoyl-glycerol-3-phosphate O-acyltransferase | Glycerol-3-phosphate + fa6coa → CoA + 1-isohexadecanoyl-sn-glycerol 3-phosphate | cytosol | 2.3.1.15 | LGG_RS06795 and LGG_RS07970 | -
14-methyl-pentadecanoyl-ACP:[acyl-carrier-protein] transferase | CoA + 2 H+ + 14-methyl-pentadecanoyl-ACP ⇌ fa6coa + ACP | cytosol | 2.3.1.0 | LGG_RS10190 | -
[Acyl-carrier-protein] acetyltransferase | CoA + Myristoyl-ACP ⇌ Myristoyl-CoA + ACP | cytosol | - | LGG_RS10190 | -
myristoyl-glycerol-3-phosphate O-acyltransferase | Glycerol-3-phosphate + Myristoyl-CoA → CoA + 1-tetradecanoyl-sn-glycerol 3-phosphate | cytosol | 2.3.1.15 | LGG_RS06795 and LGG_RS07970 | -
myristoyl-1-acylglycerol-3-phosphate O-acyltransferase | H+ + Myristoyl-CoA + 1-tetradecanoyl-sn-glycerol 3-phosphate → CoA + 1,2-ditetradecanoyl-sn-glycerol 3-phosphate | cytosol | 2.3.1.51 | LGG_RS07845 | -
stearyl-ACP:[acyl-carrier-protein] transferase | CoA + H+ + Octodecanoyl-ACP ⇌ strcoa + ACP | cytosol | 2.3.1.3 | LGG_RS10190 | -
stearoyl-1-acylglycerol-3-phosphate O-acyltransferase | H+ + strcoa + 1-octadecanoyl-sn-glycerol 3-phosphate → CoA + 1,2-dioctadecanoyl-sn-glycerol 3-phosphate | cytosol | 2.3.1.51 | LGG_RS07845 | -
13-methyl-tetra-decanoyl-ACP:[acyl-carrier-protein] transferase | CoA + 2 H+ + 13-methyl-tetra-decanoyl-ACP ⇌ fa3coa + ACP | cytosol | 2.3.1.0 | LGG_RS10190 | -
isopentadecanoyl-glycerol-3-phosphate O-acyltransferase | Glycerol-3-phosphate + fa3coa → CoA + 1-isopentadecanoyl-sn-glycerol 3-phosphate | cytosol | 2.3.1.15 | LGG_RS06795 and LGG_RS07970 | -
isopentadecanoyl-1-acylglycerol-3-phosphate O-acyltransferase | fa3coa + 1-isopentadecanoyl-sn-glycerol 3-phosphate → CoA + H+ + 1,2-diisopentadecanoyl-sn-glycerol 3-phosphate | cytosol | 2.3.1.51 | LGG_RS07845 | -
isopentadecanoyl-Diacylglycerol kinase | ATP + 1,2-Diisopentadecanoyl-sn-glycerol ⇌ ADP + 1,2-diisopentadecanoyl-sn-glycerol 3-phosphate | cytosol | 2.7.1.107 | LGG_RS07450 | -
isopentadecanoyl-phosphatidate cytidylyltransferase | CTP + 1,2-diisopentadecanoyl-sn-glycerol 3-phosphate ⇌ PPi + H+ + CDP-1,2-diisopentadecanoylglycerol | cytosol | 2.7.7.41 | LGG_RS07795 | -
isopentadecanoyl-CDPdiacylglycerol:sn-glycerol-3-phosphate 3-phosphatidyltransferase | Glycerol-3-phosphate + CDP-1,2-diisopentadecanoylglycerol ⇌ CMP + Diisopentadecanoylphosphatidylglycerophosphate | cytosol | 2.7.8.5 | LGG_RS04255 | -
2-methylbutanoyl-CoA:[acyl-carrier-protein] transferase | 2-Methylbutyryl-CoA + ACP ⇌ CoA + H+ + 2-methylbutyryl-ACP | cytosol | 2.3.1.0 | LGG_RS10190 | -
4-methyl-3-oxo-hexanoyl-ACP:malonyl-[acyl-carrier-protein] C-acyltransferase (decarboxylating) | Malonyl-acyl-carrierprotein- + 2-methylbutyryl-ACP → CO2 + ACP + 4-methyl-3-oxo-hexanoyl-ACP | cytosol | 2.3.1.0 | LGG_RS10205 and LGG_RS10180 | -
2-methylpropionyl-CoA:[acyl-carrier-protein] transferase | Isobutyryl-CoA + ACP ⇌ CoA + H+ + isobutyryl-ACP | cytosol | 2.3.1.0 | LGG_RS10190 | -
2-methylpropionyl-ACP:malonyl-[acyl-carrier-protein] C-acyltransferase (decarboxylating) | Malonyl-acyl-carrierprotein- + isobutyryl-ACP → CO2 + ACP + 4-methyl-3-oxo-pentanoyl-ACP | cytosol | 2.3.1.0 | LGG_RS10205 and LGG_RS10180 | -
14-methyl-hexa-decanoyl-ACP:[acyl-carrier-protein] transferase | CoA + 2 H+ + 14-methyl-hexa-decanoyl-ACP ⇌ fa12coa + ACP | cytosol | 2.3.1.0 | LGG_RS10190 | -
anteisoheptadecanoyl-1-acylglycerol-3-phosphate O-acyltransferase | fa12coa + 1-anteisoheptadecanoyl-sn-glycerol 3-phosphate → CoA + H+ + 1,2-dianteisoheptadecanoyl-sn-glycerol 3-phosphate | cytosol | 2.3.1.51 | LGG_RS07845 | -
anteisoheptadecanoyl-Diacylglycerol kinase | ATP + 1,2-Dianteisoheptadecanoyl-sn-glycerol ⇌ ADP + 1,2-dianteisoheptadecanoyl-sn-glycerol 3-phosphate | cytosol | 2.7.1.107 | LGG_RS07450 | -
anteisoheptadecanoyl-phosphatidate cytidylyltransferase | CTP + 1,2-dianteisoheptadecanoyl-sn-glycerol 3-phosphate ⇌ PPi + H+ + CDP-1,2-dianteisoheptadecanoylglycerol | cytosol | 2.7.7.41 | LGG_RS07795 | -
anteisoheptadecanoyl-CDPdiacylglycerol:sn-glycerol-3-phosphate 3-phosphatidyltransferase | Glycerol-3-phosphate + CDP-1,2-dianteisoheptadecanoylglycerol ⇌ CMP + Dianteisoheptadecanoylphosphatidylglycerophosphate | cytosol | 2.7.8.5 | LGG_RS04255 | -
anteisoheptadecanoyl-Phosphatidylglycerophosphate phosphohydrolase | H2O + Dianteisoheptadecanoylphosphatidylglycerophosphate → Phosphate + H+ + Dianteisoheptadecanoylphosphatidylglycerol | cytosol | 3.1.3.27 | - | -
anteisoheptadecanoyl-cardiolipin synthase | 2 Dianteisoheptadecanoylphosphatidylglycerol ⇌ Glycerol + Anteisoheptadecanoylcardiolipin (B. subtilis) | cytosol | - | LGG_RS06120 and LGG_RS07040 | -
stearoyl-cardiolipin synthase | 2 Phosphatidylglycerol dioctadecanoyl ⇌ Glycerol + Stearoylcardiolipin (B. subtilis) | cytosol | - | LGG_RS06120 and LGG_RS07040 | -
isoheptadecanoyl-cardiolipin synthase | 2 Diisoheptadecanoylphosphatidylglycerol ⇌ Glycerol + Isoheptadecanoylcardiolipin (B. subtilis) | cytosol | - | LGG_RS06120 and LGG_RS07040 | -
myristoyl-cardiolipin synthase | 2 Phosphatidylglycerol ditetradecanoyl ⇌ Glycerol + Myristoylcardiolipin (B. subtilis) | cytosol | - | LGG_RS06120 and LGG_RS07040 | -
isohexadecanoyl-cardiolipin synthase | 2 Diisohexadecanoylphosphatidylglycerol ⇌ Glycerol + Isohexadecanoylcardiolipin (B. subtilis) | cytosol | - | LGG_RS06120 and LGG_RS07040 | -
isopentadecanoyl-cardiolipin synthase | 2 Diisopentadecanoylphosphatidylglycerol ⇌ Glycerol + Isopentadecanoylcardiolipin (B. subtilis) | cytosol | - | LGG_RS06120 and LGG_RS07040 | -
palmitoyl-cardiolipin synthase | 2 Phosphatidylglycerol dihexadecanoyl ⇌ Glycerol + Palmitoylcardiolipin (B. subtilis) | cytosol | - | LGG_RS06120 and LGG_RS07040 | -
isotetradecanoyl-cardiolipin synthase | 2 Diisotetradecanoylphosphatidylglycerol ⇌ Glycerol + Isotetradecanoylcardiolipin (B. subtilis) | cytosol | - | LGG_RS06120 and LGG_RS07040 | -
anteisopentadecanoyl-cardiolipin synthase | 2 Dianteisopentadecanoylphosphatidylglycerol ⇌ Glycerol + Anteisopentadecanoylcardiolipin (B. subtilis) | cytosol | - | LGG_RS06120 and LGG_RS07040 | -
GramPositiveBiomass auto biomass | 41.2914 ATP + 0.00793966 NAD + 0.00793966 NADP + 0.00793966 CoA + 0.00793966 FAD + 0.00793966 Pyridoxal phosphate + 0.00793966 S-Adenosyl-L-methionine + 0.261005 L-Glutamate + 0.00793966 Heme + 0.00793966 Mn2+ + 0.409331 Glycine + 0.00793966 Zn2+ + 0.267561 L-Alanine + 0.0424026 GTP + 0.323695 L-Lysine + 0.148326 L-Aspartate + 0.00793966 GSH + 0.00793966 Sulfate + 0.193398 L-Arginine + 0.0261242 CTP + 0.261005 L-Glutamine + 0.216753 L-Serine + 0.00793966 TPP + 0.00793966 Cu2+ + 0.113498 L-Methionine + 0.0282247 UTP + 0.00793966 Ca2+ + 0.0544956 L-Tryptophan + 0.176189 L-Phenylalanine + 41.257 H+ + 0.11104 L-Tyrosine + 0.056954 L-Cysteine + 0.00793966 Tetrahydrofolate + 0.00793966 Cl- + 0.34746 L-Leucine + 0.014324 dATP + 0.00793966 Putrescine + 0.0819482 L-Histidine + 0.161028 L-Proline + 0.148326 L-Asparagine + 0.00793966 Co2+ + 0.307716 L-Valine + 0.186842 L-Threonine + 0.00793966 Calomide + 0.00793966 10-Formyltetrahydrofolate + 0.00793966 K+ + 0.00793966 Riboflavin + 0.0125503 dGTP + 0.00793966 Mg + 0.00793966 Spermidine + 0.270429 L-Isoleucine + 0.00793966 5-Methyltetrahydrofolate + 0.0125503 dCTP + 0.014324 TTP + 0.00793966 Siroheme + 0.00180606 Bactoprenyl diphosphate + 0.00793966 Fe2+ + 0.00793966 fe3 + 0.00180606 tcam + 0.00793966 ACP + 0.00793966 2-Demethylmenaquinone 8 + 0.00793966 Menaquinone 8 + 0.00858713 phosphatidylethanolamine dioctadecanoyl + 0.00858713 Phosphatidylglycerol dioctadecanoyl + 0.00793966 Ubiquinone-8 + 0.00180606 Peptidoglycan polymer (n subunits) + 0.00180606 glycerol teichoic acid (n=45), linked, unsubstituted + 0.00180606 glycerol teichoic acid (n=45), linked, D-ala substituted + 0.00180606 glycerol teichoic acid (n=45), linked, glucose substituted + 0.00858713 Diisoheptadecanoylphosphatidylethanolamine + 0.00858713 Dianteisoheptadecanoylphosphatidylethanolamine + 0.00858713 Diisoheptadecanoylphosphatidylglycerol + 0.00858713 Dianteisoheptadecanoylphosphatidylglycerol + 0.00180606 Stearoyllipoteichoic acid (n=24), linked, unsubstituted + 0.00180606 Isoheptadecanoyllipoteichoic acid (n=24), linked, unsubstituted + 0.00180606 Anteisoheptadecanoyllipoteichoic acid (n=24), linked, unsubstituted + 0.00180606 Stearoyllipoteichoic acid (n=24), linked, glucose substituted + 0.00180606 Isoheptadecanoyllipoteichoic acid (n=24), linked, glucose substituted + 0.00180606 Anteisoheptadecanoyllipoteichoic acid (n=24), linked, glucose substituted + 0.00180606 Stearoyllipoteichoic acid (n=24), linked, N-acetyl-D-glucosamine + 0.00180606 Isoheptadecanoyllipoteichoic acid (n=24), linked, N-acetyl-D-glucosamine + 0.00180606 Anteisoheptadecanoyllipoteichoic acid (n=24), linked, N-acetyl-D-glucosamine + 0.00180606 Stearoyllipoteichoic acid (n=24), linked, D-alanine substituted + 0.00180606 Isoheptadecanoyllipoteichoic acid (n=24), linked, D-alanine substituted + 0.00180606 Anteisoheptadecanoyllipoteichoic acid (n=24), linked, D-alanine substituted + 0.00858713 Stearoylcardiolipin (B. subtilis) + 0.00858713 Isoheptadecanoylcardiolipin (B. subtilis) + 0.00858713 Anteisoheptadecanoylcardiolipin (B. subtilis) + Protein biosynthesis + DNA replication + RNA transcription → 45.354 H2O + 41.257 ADP + 41.2491 Phosphate + 0.184895 PPi + 0.00793966 Dimethylbenzimidazole + 0.00793966 Cobinamide + Biomass + 0.00793966 apo-ACP + 0.00722423 Peptidoglycan polymer (n-1 subunits) | cytosol | - | - | -
Peptidoglycan subunit synthesis | Undecaprenyl-diphospho-N-acetylmuramoyl--N-acetylglucosamine-L-ala-D-glu-meso-2-6-diaminopimeloyl-D-ala-D-ala + Peptidoglycan polymer (n-1 subunits) ⇌ Bactoprenyl diphosphate + Peptidoglycan polymer (n subunits) | cytosol | - | LGG_RS03745 and LGG_RS07115 and LGG_RS08585 | -
Teichoic acid (D-alanine substituted) export | Prenol-45n teichoic acid-alanine substituted + Peptidoglycan polymer (n-1 subunits) → H+ + Undecaprenylphosphate + glycerol teichoic acid (n=45), linked, D-ala substituted | cytosol | 3.6.3.40 | - | -
Teichoic acid (glucose substituted) export | Prenol-45n teichoic acid-glucose substituted + Peptidoglycan polymer (n-1 subunits) → H+ + Undecaprenylphosphate + glycerol teichoic acid (n=45), linked, glucose substituted | cytosol | 3.6.3.40 | - | -
Teichoic acid (unsubstituted) export | Prenol-45n teichoic acid + Peptidoglycan polymer (n-1 subunits) → H+ + Undecaprenylphosphate + glycerol teichoic acid (n=45), linked, unsubstituted | cytosol | 3.6.3.40 | - | -
anteisoheptadecanoyl-CDPdiacylglycerol-serine O-phosphatidyltransferase | L-Serine + CDP-1,2-dianteisoheptadecanoylglycerol → CMP + 2 H+ + Dianteisoheptadecanoylphosphatidylserine | cytosol | 2.7.8.8 | - | -
anteisoheptadecanoyl-phosphatidylserine decarboxylase | 2 H+ + Dianteisoheptadecanoylphosphatidylserine → CO2 + Dianteisoheptadecanoylphosphatidylethanolamine | cytosol | 4.1.1.65 | - | -
anteisoheptadecanoyl-glycerol-3-phosphate O-acyltransferase | Glycerol-3-phosphate + fa12coa → CoA + 1-anteisoheptadecanoyl-sn-glycerol 3-phosphate | cytosol | 2.3.1.15 | LGG_RS06795 and LGG_RS07970 | -
12-methyl-tetra-decanoyl-ACP:[acyl-carrier-protein] transferase | CoA + 2 H+ + 12-methyl-tetra-decanoyl-ACP ⇌ fa4coa + ACP | cytosol | 2.3.1.0 | LGG_RS10190 | -
anteisopentadecanoyl-glycerol-3-phosphate O-acyltransferase | Glycerol-3-phosphate + fa4coa → CoA + 1-anteisopentadecanoyl-sn-glycerol 3-phosphate | cytosol | 2.3.1.15 | LGG_RS06795 and LGG_RS07970 | -
anteisopentadecanoyl-1-acylglycerol-3-phosphate O-acyltransferase | fa4coa + 1-anteisopentadecanoyl-sn-glycerol 3-phosphate → CoA + H+ + 1,2-dianteisopentadecanoyl-sn-glycerol 3-phosphate | cytosol | 2.3.1.51 | LGG_RS07845 | -
anteisopentadecanoyl-phosphatidate cytidylyltransferase | CTP + 1,2-dianteisopentadecanoyl-sn-glycerol 3-phosphate ⇌ PPi + H+ + CDP-1,2-dianteisopentadecanoylglycerol | cytosol | 2.7.7.41 | LGG_RS07795 | -
anteisopentadecanoyl-CDPdiacylglycerol:sn-glycerol-3-phosphate 3-phosphatidyltransferase | Glycerol-3-phosphate + CDP-1,2-dianteisopentadecanoylglycerol ⇌ CMP + Dianteisopentadecanoylphosphatidylglycerophosphate | cytosol | 2.7.8.5 | LGG_RS04255 | -
anteisopentadecanoyl-Diacylglycerol kinase | ATP + 1,2-Dianteisopentadecanoyl-sn-glycerol ⇌ ADP + 1,2-dianteisopentadecanoyl-sn-glycerol 3-phosphate | cytosol | 2.7.1.107 | LGG_RS07450 | -
12-methyl-tridecanoyl-ACP:[acyl-carrier-protein] transferase | CoA + 2 H+ + 12-methyl-tridecanoyl-ACP ⇌ fa1coa + ACP | cytosol | 2.3.1.0 | LGG_RS10190 | -
isotetradecanoyl-1-acylglycerol-3-phosphate O-acyltransferase | fa1coa + 1-isotetradecanoyl-sn-glycerol 3-phosphate → CoA + H+ + 1,2-diisotetradecanoyl-sn-glycerol 3-phosphate | cytosol | 2.3.1.51 | LGG_RS07845 | -
isotetradecanoyl-phosphatidate cytidylyltransferase | CTP + 1,2-diisotetradecanoyl-sn-glycerol 3-phosphate ⇌ PPi + H+ + CDP-1,2-diisotetradecanoylglycerol | cytosol | 2.7.7.41 | LGG_RS07795 | -
isotetradecanoyl-CDPdiacylglycerol:sn-glycerol-3-phosphate 3-phosphatidyltransferase | Glycerol-3-phosphate + CDP-1,2-diisotetradecanoylglycerol ⇌ CMP + Diisotetradecanoylphosphatidylglycerophosphate | cytosol | 2.7.8.5 | LGG_RS04255 | -
isotetradecanoyl-Diacylglycerol kinase | ATP + 1,2-Diisotetradecanoyl-sn-glycerol ⇌ ADP + 1,2-diisotetradecanoyl-sn-glycerol 3-phosphate | cytosol | 2.7.1.107 | LGG_RS07450 | -
isotetradecanoyl-glycerol-3-phosphate O-acyltransferase | Glycerol-3-phosphate + fa1coa → CoA + 1-isotetradecanoyl-sn-glycerol 3-phosphate | cytosol | 2.3.1.15 | LGG_RS06795 and LGG_RS07970 | -
15-methyl-hexa-decanoyl-ACP:[acyl-carrier-protein] transferase | CoA + 2 H+ + 15-methyl-hexa-decanoyl-ACP ⇌ fa11coa + ACP | cytosol | 2.3.1.0 | LGG_RS10190 | -
isoheptadecanoyl-glycerol-3-phosphate O-acyltransferase | Glycerol-3-phosphate + fa11coa → CoA + 1-isoheptadecanoyl-sn-glycerol 3-phosphate | cytosol | 2.3.1.15 | LGG_RS06795 and LGG_RS07970 | -
isoheptadecanoyl-1-acylglycerol-3-phosphate O-acyltransferase | fa11coa + 1-isoheptadecanoyl-sn-glycerol 3-phosphate → CoA + H+ + 1,2-diisoheptadecanoyl-sn-glycerol 3-phosphate | cytosol | 2.3.1.51 | LGG_RS07845 | -
isoheptadecanoyl-Diacylglycerol kinase | ATP + 1,2-Diisoheptadecanoyl-sn-glycerol ⇌ ADP + 1,2-diisoheptadecanoyl-sn-glycerol 3-phosphate | cytosol | 2.7.1.107 | LGG_RS07450 | -
isoheptadecanoyl-phosphatidate cytidylyltransferase | CTP + 1,2-diisoheptadecanoyl-sn-glycerol 3-phosphate ⇌ PPi + H+ + CDP-1,2-diisoheptadecanoylglycerol | cytosol | 2.7.7.41 | LGG_RS07795 | -
isoheptadecanoyl-CDPdiacylglycerol:sn-glycerol-3-phosphate 3-phosphatidyltransferase | Glycerol-3-phosphate + CDP-1,2-diisoheptadecanoylglycerol ⇌ CMP + Diisoheptadecanoylphosphatidylglycerophosphate | cytosol | 2.7.8.5 | LGG_RS04255 | -
isoheptadecanoyl-Phosphatidylglycerophosphate phosphohydrolase | H2O + Diisoheptadecanoylphosphatidylglycerophosphate → Phosphate + H+ + Diisoheptadecanoylphosphatidylglycerol | cytosol | 3.1.3.27 | - | -
isoheptadecanoyl-CDPdiacylglycerol-serine O-phosphatidyltransferase | L-Serine + CDP-1,2-diisoheptadecanoylglycerol → CMP + 2 H+ + Diisoheptadecanoylphosphatidylserine | cytosol | 2.7.8.8 | - | -
isoheptadecanoyl-phosphatidylserine decarboxylase | 2 H+ + Diisoheptadecanoylphosphatidylserine → CO2 + Diisoheptadecanoylphosphatidylethanolamine | cytosol | 4.1.1.65 | - | -
3-methylbutanoyl-CoA:[acyl-carrier-protein] transferase | Isovaleryl-CoA + ACP ⇌ CoA + H+ + isovaleryl-ACP | cytosol | 2.3.1.0 | LGG_RS10190 | -
3-methylbutanoyl-ACP:malonyl-[acyl-carrier-protein] C-acyltransferase (decarboxylating) | Malonyl-acyl-carrierprotein- + isovaleryl-ACP → CO2 + ACP + 5-methyl-3-oxo-hexanoyl-ACP | cytosol | 2.3.1.0 | LGG_RS10205 and LGG_RS10180 | -
5-methyl-3-oxo-hexanoyl-ACP:NADP+ oxidoreductase | NADPH + H+ + 5-methyl-3-oxo-hexanoyl-ACP ⇌ NADP + 5-methyl-3-hydroxy-hexanoyl-ACP | cytosol | 1.1.1.0 | LGG_RS10185 and LGG_RS13020 and LGG_RS04245 | -
5-methyl-3-hydroxy-hexanoyl-ACP hydro-lyase | 5-methyl-3-hydroxy-hexanoyl-ACP → H2O + 5-methyl-trans-hex-2-enoyl-ACP | cytosol | 4.2.1.0 | - | -
5-methyl-trans-hex-2-enoyl-ACP:NADP+ oxidoreductase (A-specific) | NADPH + H+ + 5-methyl-trans-hex-2-enoyl-ACP → NADP + 5-methyl-hexanoyl-ACP | cytosol | 1.3.1.0 | - | -
5-methyl-hexanoyl-ACP:malonyl-[acyl-carrier-protein] C-acyltransferase (decarboxylating) | Malonyl-acyl-carrierprotein- + 5-methyl-hexanoyl-ACP → CO2 + ACP + 7-methyl-3-oxo-octanoyl-ACP | cytosol | 2.3.1.0 | LGG_RS10205 and LGG_RS10180 | -
7-methyl-3-oxo-octanoyl-ACP:NADP+ oxidoreductase | NADPH + H+ + 7-methyl-3-oxo-octanoyl-ACP ⇌ NADP + 7-methyl-3-hydroxy-octanoyl-ACP | cytosol | 1.1.1.0 | LGG_RS10185 and LGG_RS13020 and LGG_RS04245 | -
7-methyl-3-hydroxy-octanoyl-ACP hydro-lyase | 7-methyl-3-hydroxy-octanoyl-ACP → H2O + 7-methyl-trans-oct-2-enoyl-ACP | cytosol | 4.2.1.0 | - | -
7-methyl-trans-oct-2-enoyl-ACP:NADP+ oxidoreductase (A-specific) | NADPH + H+ + 7-methyl-trans-oct-2-enoyl-ACP → NADP + 7-methyl-octanoyl-ACP | cytosol | 1.3.1.0 | - | -
7-methyl-octanoyl-ACP:malonyl-[acyl-carrier-protein] C-acyltransferase (decarboxylating) | Malonyl-acyl-carrierprotein- + 7-methyl-octanoyl-ACP → CO2 + ACP + 9-methyl-3-oxo-decanoyl-ACP | cytosol | 2.3.1.0 | LGG_RS10205 and LGG_RS10180 | -
9-methyl-3-oxo-decanoyl-ACP:NADP+ oxidoreductase | NADPH + H+ + 9-methyl-3-oxo-decanoyl-ACP ⇌ NADP + 9-methyl-3-hydroxy-decanoyl-ACP | cytosol | 1.1.1.0 | LGG_RS10185 and LGG_RS13020 and LGG_RS04245 | -
9-methyl-3-hydroxy-decanoyl-ACP hydro-lyase | 9-methyl-3-hydroxy-decanoyl-ACP → H2O + 9-methyl-trans-dec-2-enoyl-ACP | cytosol | 4.2.1.0 | - | -
9-methyl-trans-dec-2-enoyl-ACP:NAD+ oxidoreductase (A-specific) | NADH + H+ + 9-methyl-trans-dec-2-enoyl-ACP → NAD + 9-methyl-decanoyl-ACP | cytosol | 1.3.1.0 | - | -
9-methyl-decanoyl-ACP:malonyl-[acyl-carrier-protein] C-acyltransferase (decarboxylating) | Malonyl-acyl-carrierprotein- + 9-methyl-decanoyl-ACP → CO2 + ACP + 11-methyl-3-oxo-dodecanoyl-ACP | cytosol | 2.3.1.0 | LGG_RS10205 and LGG_RS10180 | -
11-methyl-3-oxo-dodecanoyl-ACP:NADP+ oxidoreductase | NADPH + H+ + 11-methyl-3-oxo-dodecanoyl-ACP ⇌ NADP + 11-methyl-3-hydroxy-dodecanoyl-ACP | cytosol | 1.1.1.0 | LGG_RS10185 and LGG_RS13020 and LGG_RS04245 | -
11-methyl-3-hydroxy-dodecanoyl-ACP hydro-lyase | 11-methyl-3-hydroxy-dodecanoyl-ACP → H2O + 11-methyl-trans-dodec-2-enoyl-ACP | cytosol | 4.2.1.0 | - | -
11-methyl-trans-dodec-2-enoyl-ACP:NAD+ oxidoreductase (A-specific) | NADH + H+ + 11-methyl-trans-dodec-2-enoyl-ACP → NAD + 11-methyl-dodecanoyl-ACP | cytosol | 1.3.1.0 | - | -
11-methyl-dodecanoyl-ACP:malonyl-[acyl-carrier-protein] C-acyltransferase (decarboxylating) | Malonyl-acyl-carrierprotein- + 11-methyl-dodecanoyl-ACP → CO2 + ACP + 13-methyl-3-oxo-tetra-decanoyl-ACP | cytosol | 2.3.1.0 | LGG_RS10205 and LGG_RS10180 | -
13-methyl-3-oxo-tetra-decanoyl-ACP:NADP+ oxidoreductase | NADPH + H+ + 13-methyl-3-oxo-tetra-decanoyl-ACP ⇌ NADP + 13-methyl-3-hydroxy-tetra-decanoyl-ACP | cytosol | 1.1.1.0 | LGG_RS10185 and LGG_RS13020 and LGG_RS04245 | -
13-methyl-3-hydroxy-tetra-decanoyl-ACP hydro-lyase | 13-methyl-3-hydroxy-tetra-decanoyl-ACP → H2O + 13-methyl-trans-tetra-dec-2-enoyl-ACP | cytosol | 4.2.1.0 | - | -
13-methyl-trans-tetra-dec-2-enoyl-ACP:NAD+ oxidoreductase (A-specific) | NADH + H+ + 13-methyl-trans-tetra-dec-2-enoyl-ACP → NAD + 13-methyl-tetra-decanoyl-ACP | cytosol | 1.3.1.0 | - | -
13-methyl-tetra-decanoyl-ACP:malonyl-[acyl-carrier-protein] C-acyltransferase (decarboxylating) | Malonyl-acyl-carrierprotein- + 13-methyl-tetra-decanoyl-ACP → CO2 + ACP + 15-methyl-3-oxo-hexa-decanoyl-ACP | cytosol | 2.3.1.0 | LGG_RS10205 and LGG_RS10180 | -
15-methyl-3-oxo-hexa-decanoyl-ACP:NADP+ oxidoreductase | NADPH + H+ + 15-methyl-3-oxo-hexa-decanoyl-ACP ⇌ NADP + 15-methyl-3-hydroxy-hexa-decanoyl-ACP | cytosol | 1.1.1.0 | LGG_RS10185 and LGG_RS13020 and LGG_RS04245 | -
15-methyl-3-hydroxy-hexa-decanoyl-ACP hydro-lyase | 15-methyl-3-hydroxy-hexa-decanoyl-ACP → H2O + 15-methyl-trans-hexa-dec-2-enoyl-ACP | cytosol | 4.2.1.0 | - | -
15-methyl-trans-hexa-dec-2-enoyl-ACP:NADP+ oxidoreductase (A-specific) | NADPH + H+ + 15-methyl-trans-hexa-dec-2-enoyl-ACP → NADP + 15-methyl-hexa-decanoyl-ACP | cytosol | 1.3.1.0 | - | -
4-methyl-3-oxo-pentanoyl-ACP:NADP+ oxidoreductase | NADPH + H+ + 4-methyl-3-oxo-pentanoyl-ACP ⇌ NADP + 4-methyl-3-hydroxy-pentanoyl-ACP | cytosol | 1.1.1.0 | LGG_RS10185 and LGG_RS13020 and LGG_RS04245 | -
4-methyl-3-oxo-hexanoyl-ACP:NADP+ oxidoreductase | NADPH + H+ + 4-methyl-3-oxo-hexanoyl-ACP ⇌ NADP + 4-methyl-3-hydroxy-hexanoyl-ACP | cytosol | 1.1.1.0 | LGG_RS10185 and LGG_RS13020 and LGG_RS04245 | -
4-methyl-3-hydroxy-hexanoyl-ACP hydro-lyase | 4-methyl-3-hydroxy-hexanoyl-ACP → H2O + 4-methyl-trans-hex-2-enoyl-ACP | cytosol | 4.2.1.0 | - | -
4-methyl-trans-hex-2-enoyl-ACP:NADP+ oxidoreductase (A-specific) | NADPH + H+ + 4-methyl-trans-hex-2-enoyl-ACP → NADP + 4-methyl-hexanoyl-ACP | cytosol | 1.3.1.0 | - | -
4-methyl-hexanoyl-ACP:malonyl-[acyl-carrier-protein] C-acyltransferase (decarboxylating) | Malonyl-acyl-carrierprotein- + 4-methyl-hexanoyl-ACP → CO2 + ACP + 6-methyl-3-oxo-octanoyl-ACP | cytosol | 2.3.1.0 | LGG_RS10205 and LGG_RS10180 | -
6-methyl-3-oxo-octanoyl-ACP:NADP+ oxidoreductase | NADPH + H+ + 6-methyl-3-oxo-octanoyl-ACP ⇌ NADP + 6-methyl-3-hydroxy-octanoyl-ACP | cytosol | 1.1.1.0 | LGG_RS10185 and LGG_RS13020 and LGG_RS04245 | -
6-methyl-3-hydroxy-octanoyl-ACP hydro-lyase | 6-methyl-3-hydroxy-octanoyl-ACP → H2O + 6-methyl-trans-oct-2-enoyl-ACP | cytosol | 4.2.1.0 | - | -
6-methyl-trans-oct-2-enoyl-ACP:NAD+ oxidoreductase (A-specific) | NADH + H+ + 6-methyl-trans-oct-2-enoyl-ACP → NAD + 6-methyl-octanoyl-ACP | cytosol | 1.3.1.0 | - | -
6-methyl-octanoyl-ACP:malonyl-[acyl-carrier-protein] C-acyltransferase (decarboxylating) | Malonyl-acyl-carrierprotein- + 6-methyl-octanoyl-ACP → CO2 + ACP + 8-methyl-3-oxo-decanoyl-ACP | cytosol | 2.3.1.0 | LGG_RS10205 and LGG_RS10180 | -
8-methyl-3-oxo-decanoyl-ACP:NADP+ oxidoreductase | NADPH + H+ + 8-methyl-3-oxo-decanoyl-ACP ⇌ NADP + 8-methyl-3-hydroxy-decanoyl-ACP | cytosol | 1.1.1.0 | LGG_RS10185 and LGG_RS13020 and LGG_RS04245 | -
8-methyl-3-hydroxy-decanoyl-ACP hydro-lyase | 8-methyl-3-hydroxy-decanoyl-ACP → H2O + 8-methyl-trans-dec-2-enoyl-ACP | cytosol | 4.2.1.0 | - | -
8-methyl-trans-dec-2-enoyl-ACP:NAD+ oxidoreductase (A-specific) | NADH + H+ + 8-methyl-trans-dec-2-enoyl-ACP → NAD + 8-methyl-decanoyl-ACP | cytosol | 1.3.1.0 | - | -
8-methyl-decanoyl-ACP:malonyl-[acyl-carrier-protein] C-acyltransferase (decarboxylating) | Malonyl-acyl-carrierprotein- + 8-methyl-decanoyl-ACP → CO2 + ACP + 10-methyl-3-oxo-dodecanoyl-ACP | cytosol | 2.3.1.0 | LGG_RS10205 and LGG_RS10180 | -
10-methyl-3-oxo-dodecanoyl-ACP:NADP+ oxidoreductase | NADPH + H+ + 10-methyl-3-oxo-dodecanoyl-ACP ⇌ NADP + 10-methyl-3-hydroxy-dodecanoyl-ACP | cytosol | 1.1.1.0 | LGG_RS10185 and LGG_RS13020 and LGG_RS04245 | -
10-methyl-3-hydroxy-dodecanoyl-ACP hydro-lyase | 10-methyl-3-hydroxy-dodecanoyl-ACP → H2O + 10-methyl-trans-dodec-2-enoyl-ACP | cytosol | 4.2.1.0 | - | -
10-methyl-trans-dodec-2-enoyl-ACP:NADP+ oxidoreductase (A-specific) | NADPH + H+ + 10-methyl-trans-dodec-2-enoyl-ACP → NADP + 10-methyl-dodecanoyl-ACP | cytosol | 1.3.1.0 | - | -